NAD(P)/NADPH interconversion in an organism or community that the file does not name
Subsystem of GCF_000154205.1_ASM15420v1_genomic (zimmmermann-kogadeeva-group/GEMsembler), a genome-scale metabolic model of an organism or community that the file does not name. It holds 20 reactions and 8 genes.

1. ATP:NAD+ 2'-phosphotransferase (rxn00077_c0), EC 2.7.1.23
   ATP + NAD => H+ + ADP + NADP  (cytosol)
   Genes: NZ_DS362247.1_242846_241980
   KEGG R00104; MetaNetX MNXR101882

2. ATP:NADH 2'-phosphotransferase (rxn00078_c0), EC 2.7.1.86, 2.7.1.96
   ATP + NADH => H+ + ADP + NADPH  (cytosol)
   Genes: NZ_DS362247.1_242846_241980
   KEGG R00105; MetaNetX MNXR106390

3. quinone reductase (rxn05747_c0), EC 7.1.1.2, 1.6.5.3
   H+ + NADH + Menaquinone 7 => NAD + mql7  (cytosol)
   Genes: (NZ_DS362220.1_236800_238491 or NZ_DS362220.1_238810_240018 or NZ_DS362220.1_235216_235668) and NZ_DS362220.1_232400_233935 and NZ_DS362220.1_234172_235143 and NZ_DS362237.1_35938_37212

4. NADH:ubiquinone oxidoreductase (rxn06108_c0), EC 7.1.1.2, 1.6.5.3
   H+ + NADH + Q => NAD + QH2  (cytosol)
   Genes: (NZ_DS362220.1_236800_238491 or NZ_DS362220.1_238810_240018 or NZ_DS362220.1_235216_235668 or NZ_DS362220.1_234151_235119) and NZ_DS362220.1_232400_233935 and NZ_DS362237.1_35938_37212

5. NADH dehydrogenase (ubiquinone-8 & 3 protons) (periplasm) (rxn08972_c0), EC 7.1.1.2, 1.6.5.3
   5 H+ [cytosol] + NADH [cytosol] + Ubiquinone-8 [cytosol] <=> NAD [cytosol] + 4 H+ [extracellular space] + Ubiquinol-8 [cytosol]
   Genes: (NZ_DS362220.1_236800_238491 or NZ_DS362220.1_238810_240018 or NZ_DS362220.1_235216_235668) and NZ_DS362220.1_232400_233935 and NZ_DS362220.1_234172_235143 and NZ_DS362237.1_35938_37212

6. dihydronicotinamide adenine dinucleotide-coenzyme Q reductase (rxn08975_c0), EC 7.1.1.2, 1.6.5.3
   H+ + NADH + Ubiquinone-8 => NAD + Ubiquinol-8  (cytosol)
   Genes: (NZ_DS362220.1_236800_238491 or NZ_DS362220.1_238810_240018 or NZ_DS362220.1_235216_235668) and NZ_DS362220.1_232400_233935 and NZ_DS362220.1_234172_235143 and NZ_DS362237.1_35938_37212

7. Complex I dehydrogenase (rxn09523_c0), EC 7.1.1.2, 1.6.5.3
   H+ + NADH + Ubiquinone-6 => NAD + Ubiquinol-6  (cytosol)
   Genes: (NZ_DS362220.1_236800_238491 or NZ_DS362220.1_238810_240018 or NZ_DS362220.1_235216_235668) and NZ_DS362220.1_232400_233935 and NZ_DS362220.1_234172_235143 and NZ_DS362237.1_35938_37212

8. NAD kinase (GTP) (rxn10056_c0), EC 2.7.1.23
   NAD + GTP => H+ + NADP + GDP  (cytosol)
   Genes: NZ_DS362247.1_242846_241980

9. NAD kinase (dATP) (rxn10057_c0), EC 2.7.1.23
   NAD + dATP => H+ + NADP + dADP  (cytosol)
   Genes: NZ_DS362247.1_242846_241980

10. NAD kinase (dGTP) (rxn10058_c0), EC 2.7.1.23
   NAD + dGTP => H+ + NADP + dGDP  (cytosol)
   Genes: NZ_DS362247.1_242846_241980

11. NAD kinase (dCTP) (rxn10059_c0), EC 2.7.1.23
   NAD + dCTP => H+ + NADP + dCDP  (cytosol)
   Genes: NZ_DS362247.1_242846_241980

12. NAD kinase (dTTP) (rxn10060_c0), EC 2.7.1.23
   NAD + TTP => H+ + NADP + dTDP  (cytosol)
   Genes: NZ_DS362247.1_242846_241980

13. NADH dehydrogenase (menaquinone-7 & 4 protons) (rxn13727_c0), EC 7.1.1.2, 1.6.5.3
   5 H+ [cytosol] + NADH [cytosol] + Menaquinone 7 [cytosol] => NAD [cytosol] + 4 H+ [extracellular space] + mql7 [cytosol]
   Genes: (NZ_DS362220.1_236800_238491 or NZ_DS362220.1_238810_240018 or NZ_DS362220.1_235216_235668) and NZ_DS362220.1_232400_233935 and NZ_DS362220.1_234172_235143 and NZ_DS362237.1_35938_37212

14. NADH dehydrogenase (methylmenaquinone-7 & 4 protons) (rxn13729_c0), EC 7.1.1.2, 1.6.5.3
   5 H+ [cytosol] + NADH [cytosol] + methylmenaquinone 7 [cytosol] <=> NAD [cytosol] + 4 H+ [extracellular space] + methymenaquinol 7 [cytosol]
   Genes: (NZ_DS362220.1_236800_238491 or NZ_DS362220.1_238810_240018 or NZ_DS362220.1_235216_235668) and NZ_DS362220.1_232400_233935 and NZ_DS362220.1_234172_235143 and NZ_DS362237.1_35938_37212

15. NADH dehydrogenase (menaquinone-8 & 0 protons) (rxn08971_c0), EC 7.1.1.2, 1.6.5.3
   H+ + NADH + Menaquinone 8 => NAD + Menaquinol 8  (cytosol)
   Genes: (NZ_DS362220.1_236800_238491 or NZ_DS362220.1_238810_240018 or NZ_DS362220.1_235216_235668) and NZ_DS362220.1_232400_233935 and NZ_DS362220.1_234172_235143 and NZ_DS362237.1_35938_37212

16. NADH dehydrogenase (menaquinone-8 & 3 protons) (periplasm) (rxn08973_c0), EC 7.1.1.2, 1.6.5.3
   NAD [cytosol] + 3 H+ [extracellular space] + Menaquinol 8 [cytosol] => 4 H+ [cytosol] + NADH [cytosol] + Menaquinone 8 [cytosol]
   Genes: (NZ_DS362220.1_236800_238491 or NZ_DS362220.1_238810_240018 or NZ_DS362220.1_235216_235668) and NZ_DS362220.1_232400_233935 and NZ_DS362220.1_234172_235143 and NZ_DS362237.1_35938_37212

17. NADH dehydrogenase (menaquinone-8 & 2 protons) (rxn10123_c0), EC 7.1.1.2, 1.6.5.3
   3 H+ [cytosol] + NADH [cytosol] + Menaquinone 8 [cytosol] => NAD [cytosol] + 2 H+ [extracellular space] + Menaquinol 8 [cytosol]
   Genes: (NZ_DS362220.1_236800_238491 or NZ_DS362220.1_238810_240018 or NZ_DS362220.1_235216_235668) and NZ_DS362220.1_232400_233935 and NZ_DS362220.1_234172_235143 and NZ_DS362237.1_35938_37212

18. NADH dehydrogenase (demethylmenaquinone-8 & 3 protons) (periplasm) (rxn08974_c0), EC 7.1.1.2, 1.6.5.3
   NAD [cytosol] + 3 H+ [extracellular space] + 2-Demethylmenaquinol 8 [cytosol] => 4 H+ [cytosol] + NADH [cytosol] + 2-Demethylmenaquinone 8 [cytosol]
   Genes: (NZ_DS362220.1_236800_238491 or NZ_DS362220.1_238810_240018 or NZ_DS362220.1_235216_235668) and NZ_DS362220.1_232400_233935 and NZ_DS362220.1_234172_235143 and NZ_DS362237.1_35938_37212

19. quinone reductase (rxn08976_c0), EC 7.1.1.2, 1.6.5.3
   H+ + NADH + 2-Demethylmenaquinone 8 => NAD + 2-Demethylmenaquinol 8  (cytosol)
   Genes: (NZ_DS362220.1_236800_238491 or NZ_DS362220.1_238810_240018 or NZ_DS362220.1_235216_235668) and NZ_DS362220.1_232400_233935 and NZ_DS362220.1_234172_235143 and NZ_DS362237.1_35938_37212

20. NADH dehydrogenase (demethylmenaquinone-8 & 2.8 protons) (rxn10124_c0), EC 7.1.1.2, 1.6.5.3
   3.8 H+ [cytosol] + NADH [cytosol] + 2-Demethylmenaquinone 8 [cytosol] => NAD [cytosol] + 2.8 H+ [extracellular space] + 2-Demethylmenaquinol 8 [cytosol]
   Genes: (NZ_DS362220.1_236800_238491 or NZ_DS362220.1_238810_240018 or NZ_DS362220.1_235216_235668) and NZ_DS362220.1_232400_233935 and NZ_DS362220.1_234172_235143 and NZ_DS362237.1_35938_37212